Isoquinoline alkaloid biosynthesis in Burkholderia pseudomallei (strain 1106a)
Subsystem of Path2Models BMID000000140628, a genome-scale metabolic model of Burkholderia pseudomallei (strain 1106a). It holds 4 reactions and 8 genes.
The model assigns no subsystems; reactions are grouped by the KEGG pathway of their KEGG reaction, so a group may be only a fragment of its pathway. Arrows are two-way because the pipeline did not curate directions.

1. L-tyrosine:2-oxoglutarate aminotransferase (MNXR32524_i), EC 2.6.1.1, 2.6.1.5, 2.6.1.57, 2.6.1.9
   2-oxoglutarate + L-tyrosine zwitterion ⇌ 3-(4-hydroxyphenyl)pyruvate + L-glutamate  (intracellular)
   Genes: BURPS1106A_0582 or BURPS1106A_2013 or BURPS1106A_3723 or BURPS1106A_A0506 or BURPS1106A_A1111 or BURPS1106A_A2971

2. L-Tyrosine:oxygen oxidoreductase (deaminating) (MNXR14134_i), EC 1.4.3.2
   H(+) + H2O + dioxygen + L-tyrosine zwitterion ⇌ H(+) + NH4(+) + 3-(4-hydroxyphenyl)pyruvate + hydrogen peroxide  (intracellular)
   Genes: BURPS1106A_0582 or BURPS1106A_2013 or BURPS1106A_3723 or BURPS1106A_A0506 or BURPS1106A_A1111 or BURPS1106A_A2971

3. Monophenol,L-dopa:oxygen oxidoreductase (MNXR15041_i), EC 1.14.13.-, 1.14.18.1
   H2O + dopamine + NAD(+) ⇌ H(+) + NADH(2-) + dioxygen + tyramine  (intracellular)
   Genes: BURPS1106A_A2352

4. 1,2-Benzenediol:oxygen oxidoreductase (MNXR55970_i), EC 1.10.3.1, 1.14.18.1
   dioxygen + 2 L-tyrosine zwitterion ⇌ 2 L-dopa zwitterion  (intracellular)
   Genes: BURPS1106A_A2352 or MetaCyc_GHVF_6434_MONOMER

Genes: BURPS1106A_A2352, MetaCyc_GHVF_6434_MONOMER, BURPS1106A_0582, BURPS1106A_2013, BURPS1106A_3723, BURPS1106A_A0506, BURPS1106A_A1111, BURPS1106A_A2971